Peptidoglycan biosynthesis in Bilophila wadsworthia ATCC 49260
Subsystem of . (ModelSEED/MicrobiomeNotebooks), a genome-scale metabolic model of Bilophila wadsworthia ATCC 49260. It holds 6 reactions and 4 genes.
The model file names no subsystems; reactions are grouped by the subsystem or pathway that their identifiers have in BiGG, VMH, KEGG or MetaCyc, so a group may be only a fragment of its pathway.

1. UDP-N-acetylmuramoyl-L-alanyl-D-glutamyl-L-lysine:alanyl-D-alanine, EC 6.3.2.10
   ATP + Ala-Ala + UDP-N-acetylmuramoyl-L-alanyl-gamma-D-glutamyl-L-lysine -> ADP + Phosphate + H+ + UDPMurAc(oyl-L-Ala-D-gamma-Glu-L-Lys-D-Ala-D-Ala)  (cytosol)
   Genes: MLHPCA_15475

2. UDPMurAc(oyl-L-Ala-D-gamma-Glu-L-Lys-D-Ala-D-Ala):undecaprenyl-phosphate phospho-N-acetylmuramoyl-pentapeptide-transferase, EC 2.7.8.13
   Undecaprenylphosphate + UDPMurAc(oyl-L-Ala-D-gamma-Glu-L-Lys-D-Ala-D-Ala) <-> UMP + MurAc(oyl-L-Ala-D-gamma-Glu-L-Lys-D-Ala-D-Ala)-diphospho- undecaprenol  (cytosol)
   Genes: MLHPCA_15470

3. UDP-N-acetylmuramoyl-L-alanyl-gamma-D-glutamyl-meso-2,6-diaminopimeloyl-D-alanyl-D-alanine:undecaprenyl-phosphate phospho-N-acetylmuramoyl-pentapeptide-transferase, EC 2.7.8.13
   Undecaprenylphosphate + UDP-N-acetylmuramoyl-L-alanyl-D-glutamyl-6-carboxy-L-lysyl-D-alanyl- D-alanine <-> UMP + Undecaprenyl-diphospho-N-acetylmuramoyl-L-alanyl-D-glutamyl-meso-2-6-diaminopimeloyl-D-alanyl-D-alanine  (cytosol)
   Genes: MLHPCA_15470

4. UDP-N-acetyl-D-glucosamine:undecaprenyl-diphospho-N-acetylmuramoyl-L-alanyl-gamma-D-glutamyl-meso-2,6-diaminopimeloyl-D-alanyl-D-alanine 4-beta-N-acetylglucosaminlytransferase, EC 2.4.1.227
   UDP-N-acetylglucosamine + Undecaprenyl-diphospho-N-acetylmuramoyl-L-alanyl-D-glutamyl-meso-2-6-diaminopimeloyl-D-alanyl-D-alanine <-> UDP + Undecaprenyl-diphospho-N-acetylmuramoyl--N-acetylglucosamine-L-ala-D-glu-meso-2-6-diaminopimeloyl-D-ala-D-ala  (cytosol)
   Genes: MLHPCA_15455

5. UDP-N-acetyl-D-glucosamine:N-acetyl-alpha-D-muramyl(oyl-L-Ala-gamma-D-Glu-L-Lys-D-Ala-D-Ala)-diphosphoundecaprenol 4-beta-N-acetylglucosaminlytransferase, EC 2.4.1.227
   UDP-N-acetylglucosamine + MurAc(oyl-L-Ala-D-gamma-Glu-L-Lys-D-Ala-D-Ala)-diphospho- undecaprenol <-> UDP + Undecaprenyl-diphospho-N-acetylmuramoyl-(N-acetylglucosamine)-L-alanyl-gamma-D-glutamyl-L-lysyl-D-alanyl-D-alanine  (cytosol)
   Genes: MLHPCA_15455

6. Undecaprenyl-diphosphate phosphohydrolase, EC 3.6.1.27
   H2O + Bactoprenyl diphosphate -> Phosphate + 2 H+ + Undecaprenylphosphate  (cytosol)
   Genes: MLHPCA_08600